# Starch and sucrose metabolism - Haemophilus influenzae CGSHiCZ412602
KEGG pathway hia00500
Organism: Haemophilus influenzae CGSHiCZ412602 (Prokaryotes > Bacteria > other Gammaproteobacteria > Haemophilus)
Derived from the reference map by orthology, which does not show that the pathway is active here.
Class: Metabolism > Carbohydrate metabolism

[Glycogen biosynthesis, glucose-1P => glycogen/starch (module M00854, complete in this genome)]
(1) D-Glucose 1-phosphate => UDP-glucose. UTP + D-Glucose 1-phosphate <=> Diphosphate + UDP-glucose (R00289, EC 2.7.7.9). Catalysed by UTP--glucose-1-phosphate uridylyltransferase: H733_1635.
(2) UDP-glucose => Amylose. Reaction R00292. No gene is listed for this step.
(3) From the substrate of step 1: D-Glucose 1-phosphate => ADP-glucose. ATP + D-Glucose 1-phosphate <=> Diphosphate + ADP-glucose (R00948, EC 2.7.7.27). Catalysed by glucose-1-phosphate adenylyltransferase: glgC (H733_1096).
(4) ADP-glucose => Amylose. ADP-glucose + Amylose <=> ADP + Amylose (R02421, EC 2.4.1.21). Catalysed by starch synthase: glgA (H733_1095).
(5) Amylose <=> Starch (R02110, EC 2.4.1.18). Catalysed by 1,4-alpha-glucan branching enzyme: glgB (H733_1098).

[Further reactions]
* Starch => D-Glucose 1-phosphate. Starch + Orthophosphate <=> Amylose + D-Glucose 1-phosphate (R02111, EC 2.4.1.1). Catalysed by glycogen phosphorylase: glgP (H733_1094); 4-alpha-glucanotransferase: H733_1099; glycogen debranching enzyme: glgX (H733_1097).
* D-Glucose 6-phosphate <=> D-Fructose 6-phosphate (R00771, EC 5.3.1.9). Catalysed by glucose-6-phosphate isomerase: H733_1166.
* alpha,alpha-Trehalose => alpha,alpha'-Trehalose 6-phosphate. alpha,alpha-Trehalose + Protein N(pi)-phospho-L-histidine <=> alpha,alpha'-Trehalose 6-phosphate + Protein histidine (R02780, EC 2.7.1.201). Catalysed by sugar PTS system EIIA component: H733_0770.
* Maltose => Maltose 6'-phosphate. Protein N(pi)-phospho-L-histidine + Maltose <=> Protein histidine + Maltose 6'-phosphate (R04111, EC 2.7.1.208). Catalysed by sugar PTS system EIIA component: H733_0770.
* Maltose => D-Glucose + Amylose. Amylose + n D-Glucose <=> n Maltose (R05196, EC 2.4.1.25). Catalysed by 4-alpha-glucanotransferase: H733_1099.

[Modules complete in this genome]
* Glycogen biosynthesis, glucose-1P => glycogen/starch (M00854)
